blankName (saracardoso/Metabolic_Models): Galactose metabolism
Organism: Homo sapiens
21 reactions and 29 genes.

- ATP + galactose => ADP + alpha-D-galactose-1-phosphate + H+ in the cytosol. MAR04130 (EC 2.7.1.6), encoded by GALK1 or GALK2.
- glucose-1-phosphate + UDP-galactose <=> alpha-D-galactose-1-phosphate + UDP-glucose in the cytosol. MAR04131 (EC 2.7.7.12), encoded by GALT.
- alpha-D-galactose-1-phosphate + H+ + UTP => PPi + UDP-galactose in the cytosol. MAR08767 (EC 2.7.7.12), encoded by GALT.
- UDP-galactose => UDP-glucose in the cytosol. MAR04128 (EC 5.1.3.2), encoded by GALE. PMID 191453, 845161. Closed in the default model.
- galactose-1-phosphate + UDP-glucose => glucose-1-phosphate + UDP-galactose in the cytosol. MAR04132 (EC 2.7.7.12), encoded by GALT. PMID 10993714.
- glucose-1-phosphate + H+ + UTP => PPi + UDP-glucose in the cytosol. MAR03944 (EC 2.7.7.9), encoded by UGP2. PMID 223665, 4433565, 4436332, 6318818, 6320876, 8612650.
- H2O + sucrose => fructose + glucose in the extracellular. MAR04303 (EC 3.2.1.10, 3.2.1.20, 3.2.1.48), encoded by SI or GAA or GANC or MGAM. PMID 12055199.
- 3-keto-beta-D-galactose + glucose <=> 3-ketolactose + H2O in the extracellular. MAR04832 (EC 3.2.1.23), encoded by LCT and GLB1L and GLB1 and TMPPE. PMID 3109378.
- lactose + NAD+ <=> 3-ketolactose + H+ + NADH in the extracellular. MAR04831 (EC 1.1.99.13), no gene assigned.
- ATP + galactose => ADP + galactose-1-phosphate + H+ in the cytosol. MAR04414 (EC 2.7.1.6), encoded by GALK1 or GALK2 or FAM227B. PMID 8908517.
- H2O + lactose => galactose + glucose in the extracellular. MAR04415 (EC 3.2.1.23, 3.2.1.108), encoded by LCT and GLB1L and GLB1 and TMPPE. PMID 6786877.
- galactosylglycerol + H2O => galactose + glycerol in the extracellular. MAR04416 (EC 3.2.1.22, 3.2.1.23), encoded by GLA or GLB1 or RPL36A. PMID 3569296.
- glucose + UDP-galactose => H+ + lactose + UDP in the Golgi apparatus. MAR07674 (EC 2.4.1.22), encoded by B4GALT1 or B4GALT2 or LALBA.
- ATP + D-tagatose => ADP + D-tagatose-6-phosphate + H+ in the cytosol. MAR08761 (EC 2.7.1.3), encoded by KHK.
- D-tagatose-6-phosphate + ITP => H+ + IDP + tagatose-1,6-bisphosphate in the cytosol. MAR04775 (EC 2.7.1.11), encoded by PFKP or PFKL or PFKM. PMID 131802, 1810251. Closed in the default model.
- CDP + H+ + tagatose-1,6-bisphosphate => CTP + D-tagatose-6-phosphate in the cytosol. MAR04774 (EC 2.7.1.11), encoded by PFKP or PFKL or PFKM. PMID 131802, 1810251, 193556, 2987258, 6091737. Closed in the default model.
- D-tagatose-6-phosphate <=> DHAP + glyceraldehyde in the cytosol. MAR08762 (EC 4.1.2.13), encoded by ALDOC or ALDOB or ALDOA or LOC112694756.
- D-Tagatose 1-Phosphate <=> DHAP + glyceraldehyde in the cytosol. D-Tagatose 1-Phosphate D-Glyceraldehyde-3-Phosphate-Lyase (EC 4.1.2.13), encoded by ALDOB. PMID 2996495, 6284103, 6298387.
- H2O + lactose => galactose + glucose in the lysosome. MAR08764 (EC 3.2.1.108), encoded by LCT. Closed in the default model.
- galactose + H+ + NADPH <=> galactitol + NADP+ in the cytosol. MAR08766 (EC 1.1.1.21), encoded by AKR1B1 or AKR1B10.
- ATP + D-tagatose => ADP + H+ + D-Tagatose 1-Phosphate in the cytosol. Ketohexokinase (D-Tagatose) (EC 2.7.1.3), encoded by KHK. PMID 2996495, 6284103, 6298387.

Genes: UGP2, GALE, GALK1, GALK2, GALT, SI, GAA, GANC, MGAM, FAM227B, LCT, GLB1L, GLB1, TMPPE, GLA, RPL36A, PFKP, PFKL, PFKM, B4GALT1, B4GALT2, LALBA, KHK, ALDOC, ALDOB, ALDOA, LOC112694756, AKR1B1, AKR1B10